Folate metabolism in Enterococcus faecium UAA945
Subsystem of AGORA2 Enterococcus faecium UAA945, a genome-scale metabolic model of Enterococcus faecium UAA945, version 2.01. It holds 11 reactions and 14 genes.

reaction | equation | compartment | EC | gene rule | PMID
Meso-diaminopimelate D-dehydrogenase | meso-2,6-Diaminoheptanedioate + Water + Nicotinamide adenine dinucleotide phosphate <-> proton + L-2-Amino-6-oxopimelate + Nicotinamide adenine dinucleotide phosphate - reduced + Ammonium | cytosol | 1.4.1.16 | 1157488.3.145.peg | -
dihydrofolate synthase | ATP + Dihydropteroate + L-glutamate -> ADP + 7,8-Dihydrofolate + proton + hydrogenphosphate | cytosol | 6.3.2.12 | 1157488.3.1314_11_19.peg | -
dihydrofolate reductase | 7,8-Dihydrofolate + Nicotinamide adenine dinucleotide phosphate <-> Folate + Nicotinamide adenine dinucleotide phosphate - reduced | cytosol | 1.5.1.3 | SSQ_RS17035 or SSQ_RS14280 or SSQ_RS11465 or SSQ_RS10980 | -
Dihydrofolate Reductase | 7,8-Dihydrofolate + proton + Nicotinamide adenine dinucleotide phosphate - reduced <-> Nicotinamide adenine dinucleotide phosphate + 5,6,7,8-Tetrahydrofolate | cytosol | 1.5.1.3 | 1157488.3.1639_12.peg or 1157488.3.1739_12.peg or 1157488.3.2331_12.peg or 1157488.3.2822_12.peg | -
TetrahydrofolateL-glutamate gamma-ligase (ADP-forming) | ATP + L-glutamate + 5,6,7,8-Tetrahydrofolate -> ADP + proton + hydrogenphosphate + Tetrahydrofolyl-[Glu](2) | cytosol | 6.3.2.17 | 1157488.3.1314_11_19.peg | -
Formate-Tetrahydrofolate Ligase | ATP + Formate + 5,6,7,8-Tetrahydrofolate -> 10-Formyltetrahydrofolate + ADP + hydrogenphosphate | cytosol | 6.3.2.17 | SSQ_RS13180 | -
Folylpolyglutamate Synthetase (10Fthf) | 10-Formyltetrahydrofolate + ATP + 4 L-glutamate -> 10-formyltetrahydrofolate-[Glu](5) + ADP + 3 Water + proton + hydrogenphosphate | cytosol | 6.3.2.17 | SSQ_RS09435 and SSQ_RS09435 | -
Methenyltetrahydrofolate Cyclohydrolase | Water + 5,10-Methenyltetrahydrofolate <-> 10-Formyltetrahydrofolate + proton | cytosol | 3.5.4.9 | SSQ_RS13180 or (SSQ_RS08875 and SSQ_RS08875) | -
5-Formethyltetrahydrofolate Cyclo-Ligase | 5-formyltetrahydrofolate(2-) + ATP -> ADP + 5,10-Methenyltetrahydrofolate + hydrogenphosphate | cytosol | 6.3.3.2 | SSQ_RS11490 | -
Methylenetetrahydrofolate Dehydrogenase (NADP) | 5,10-Methylenetetrahydrofolate + Nicotinamide adenine dinucleotide phosphate <-> 5,10-Methenyltetrahydrofolate + Nicotinamide adenine dinucleotide phosphate - reduced | cytosol | 1.5.1.5 | SSQ_RS08875 and SSQ_RS08875 | -
methylenetetrahydrofolate reductase NADPH2 | 5-Methyltetrahydrofolate + Nicotinamide adenine dinucleotide phosphate <-> 2 proton + 5,10-Methylenetetrahydrofolate + Nicotinamide adenine dinucleotide phosphate - reduced | cytosol | 1.5.1.20 | - | -